# Nitrogen cycle - Yersinia pseudotuberculosis 1
KEGG pathway ypc01310
Organism: Yersinia pseudotuberculosis 1 (Prokaryotes > Bacteria > Enterobacteria > Yersinia)
The steps and any description are KEGG's general ones. This genome's genes are matched to them by orthology.
Class: Pathway map

Dissimilatory nitrate reduction, nitrate => ammonia (module M00530, complete in this genome)
1. Nitrate => Nitrite. Nitrite + Acceptor + H2O <=> Nitrate + Reduced acceptor (R00798, EC 1.7.99.-). Catalysed by nitrate reductase (cytochrome): napA (BZ23_2348); nitrate reductase (cytochrome), electron transfer subunit: BZ23_2347. Alternatively: 2 Ferrocytochrome + Nitrate <=> 2 Ferricytochrome + Nitrite + H2O (R03071, EC 1.9.6.1). Catalysed by nitrate reductase (cytochrome): napA.
2. Nitrite => Ammonia. Ammonia + 3 NAD+ + 2 H2O <=> Nitrite + 3 NADH + 3 H+ (R00787, EC 1.7.1.15). Catalysed by nitrite reductase (NADH) large subunit: nirB (BZ23_3360); nitrite reductase (NADH) small subunit: nirD (BZ23_3361).

Modules complete in this genome
* Dissimilatory nitrate reduction, nitrate => ammonia (M00530)
